One subsystem of blankName (saracardoso/Metabolic_Models), a genome-scale metabolic model of Homo sapiens: 4034 reactions and 586 genes (part 1 of 21).

1. MAR07294
   glucosyl-(alpha-D-mannosyl)6-beta-D-mannosyl-diacetylchitobiosyl-L-asparagine (protein) [endoplasmic reticulum] → glucosyl-(alpha-D-mannosyl)6-beta-D-mannosyl-diacetylchitobiosyl-L-asparagine (protein) [Golgi apparatus]

2. MAR07295
   (alpha-D-Glucosyl)3-(alpha-D-mannosyl)8-beta-D-mannosyl-diacetylchitobiosyl-L-asparagine (protein) [endoplasmic reticulum] → (alpha-D-Glucosyl)3-(alpha-D-mannosyl)8-beta-D-mannosyl-diacetylchitobiosyl-L-asparagine (protein) [Golgi apparatus] Closed in the default model.

3. MAR07296
   (alpha-D-Glucosyl)2-(alpha-D-mannosyl)8-beta-D-mannosyl-diacetylchitobiosyl-L-asparagine (protein) [endoplasmic reticulum] → (alpha-D-Glucosyl)2-(alpha-D-mannosyl)8-beta-D-mannosyl-diacetylchitobiosyl-L-asparagine (protein) [Golgi apparatus] Closed in the default model.

4. MAR07297
   (alpha-D-Glucosyl)-(alpha-D-mannosyl)8-beta-D-mannosyl-diacetylchitobiosyl-L-asparagine (protein) [endoplasmic reticulum] → (alpha-D-Glucosyl)-(alpha-D-mannosyl)8-beta-D-mannosyl-diacetylchitobiosyl-L-asparagine (protein) [Golgi apparatus] Closed in the default model.

5. MAR07298
   glucosyl-(alpha-D-mannosyl)7-beta-D-mannosyl-diacetylchitobiosyl-L-asparagine, isoform B (protein) [endoplasmic reticulum] → glucosyl-(alpha-D-mannosyl)7-beta-D-mannosyl-diacetylchitobiosyl-L-asparagine, isoform B (protein) [Golgi apparatus]

6. MAR07299
   glucosyl-(alpha-D-mannosyl)7-beta-D-mannosyl-diacetylchitobiosyl-L-asparagine, isoform C (protein) [endoplasmic reticulum] → glucosyl-(alpha-D-mannosyl)7-beta-D-mannosyl-diacetylchitobiosyl-L-asparagine, isoform C (protein) [Golgi apparatus] Closed in the default model.

7. MAR07300
   (alpha-D-mannosyl)7-beta-D-mannosyl-diacetylchitobiosyl-L-asparagine, isoform B (protein) [endoplasmic reticulum] → (alpha-D-mannosyl)7-beta-D-mannosyl-diacetylchitobiosyl-L-asparagine, isoform B (protein) [Golgi apparatus]

8. MAR02514
   (4Z,7Z,10Z,13Z,16Z,19Z)-docosahexaenoyl-CoA [cytosol] ⇌ (4Z,7Z,10Z,13Z,16Z,19Z)-docosahexaenoyl-CoA [peroxisome]

9. MAR02412
   (4Z,7Z,10Z,13Z,16Z)-docosapentaenoyl-CoA [cytosol] ⇌ (4Z,7Z,10Z,13Z,16Z)-docosapentaenoyl-CoA [peroxisome]

10. MAR03106
   acetyl-CoA [cytosol] ⇌ acetyl-CoA [peroxisome]

11. MAR03481
   phytanoyl-CoA [cytosol] ⇌ phytanoyl-CoA [peroxisome]
   Genes: SCP2

12. MAR03517
   4(R),8-dimethyl-nonanoyl-CoA [cytosol] ⇌ 4(R),8-dimethyl-nonanoyl-CoA [peroxisome]

13. MAR01619, EC 6.2.1.7
   3alpha,7alpha,12alpha-trihydroxy-5beta-cholestanate [cytosol] ⇌ 3alpha,7alpha,12alpha-trihydroxy-5beta-cholestanate [endoplasmic reticulum]
   Genes: SLC27A5 or SLC27A2
   Evidence: PMID 12543708

14. MAR01620, EC 6.2.1.7
   3alpha,7alpha,12alpha-trihydroxy-5beta-cholestanate [cytosol] ⇌ 3alpha,7alpha,12alpha-trihydroxy-5beta-cholestanate [mitochondria]
   Genes: SLC27A5 or SLC27A2
   Evidence: PMID 12543708

15. Lipid, Flip-Flop Intracellular Transport, EC 2.3.1.21
   3alpha,7alpha,12alpha-trihydroxy-5beta-cholestanate [mitochondria] → 3alpha,7alpha,12alpha-trihydroxy-5beta-cholestanate [peroxisome]
   Evidence: PMID 12840657 Closed in the default model.

16. MAR01622
   3alpha,7alpha,12alpha-trihydroxy-5beta-cholestanate [cytosol] + ATP [cytosol] + H2O [cytosol] → 3alpha,7alpha,12alpha-trihydroxy-5beta-cholestanate [peroxisome] + ADP [cytosol] + H+ [cytosol] + Pi [cytosol]
   Genes: ABCD3
   Evidence: PMID 17173541

17. MAR01623
   3alpha,7alpha,12alpha-trihydroxy-5beta-cholestanate [cytosol] → 3alpha,7alpha,12alpha-trihydroxy-5beta-cholestanate [peroxisome] Closed in the default model.

18. MAR01629, EC 1.14.13.95
   25(R)THCA-CoA [cytosol] ⇌ 25(R)THCA-CoA [peroxisome]
   Genes: CYP8B1
   Evidence: PMID 12543708

19. MAR01630, EC 1.14.13.95
   25(R)THCA-CoA [cytosol] ⇌ 25(R)THCA-CoA [mitochondria]
   Genes: CYP8B1
   Evidence: PMID 12543708

20. MAR01631, EC 1.14.13.95
   25(R)THCA-CoA [cytosol] ⇌ 25(R)THCA-CoA [endoplasmic reticulum]
   Genes: CYP8B1
   Evidence: PMID 12543708

21. Postulated Transport Reaction
   25(R)THCA-CoA [endoplasmic reticulum] + ATP [endoplasmic reticulum] + H2O [endoplasmic reticulum] → 25(R)THCA-CoA [peroxisome] + ADP [endoplasmic reticulum] + H+ [endoplasmic reticulum] + Pi [endoplasmic reticulum]
   Evidence: PMID 12543708, 17034878 Closed in the default model.

22. MAR01665, EC 6.2.1.7
   cholate [peroxisome] → cholate [cytosol]
   Genes: SLC27A5 or SLC27A2
   Evidence: PMID 12543708

23. MAR01850
   cholate [cytosol] ⇌ cholate [endoplasmic reticulum]
   Evidence: PMID 15975683

24. MAR08658
   ATP [cytosol] + cholate [cytosol] + H2O [cytosol] → ADP [cytosol] + cholate [extracellular] + H+ [cytosol] + Pi [cytosol]
   Genes: ABCB11 or ABCC3

25. MAR08659
   cholate [extracellular] + HCO3- [cytosol] → cholate [cytosol] + HCO3- [extracellular]
   Genes: SLCO1A2 or SLCO1B3 or SLCO1B1 Closed in the default model.

26. MAR01899
   HCO3- [cytosol] + noradrenaline [extracellular] + S-glutathionyl-2-4-dinitrobenzene [cytosol] ⇌ HCO3- [extracellular] + noradrenaline [cytosol] + S-glutathionyl-2-4-dinitrobenzene [extracellular]
   Genes: SLC7A9 or SLCO1A2 or SLCO1B3
   Evidence: PMID 14579113

27. MAR01902
   HCO3- [cytosol] + serotonin [extracellular] + S-glutathionyl-2-4-dinitrobenzene [cytosol] ⇌ HCO3- [extracellular] + serotonin [cytosol] + S-glutathionyl-2-4-dinitrobenzene [extracellular]
   Genes: SLC7A9 or SLCO1A2 or SLCO1B3
   Evidence: PMID 14579113

28. MAR01908
   dopamine [extracellular] + HCO3- [cytosol] + S-glutathionyl-2-4-dinitrobenzene [cytosol] ⇌ dopamine [cytosol] + HCO3- [extracellular] + S-glutathionyl-2-4-dinitrobenzene [extracellular]
   Genes: SLC7A9 or SLCO1A2 or SLCO1B3
   Evidence: PMID 14579113

29. MAR06732
   dopamine [cytosol] → dopamine [extracellular]
   Genes: SLC22A2 or SLC22A3 or SLC29A4 or SLC22A1
   Evidence: PMID 12883891 Closed in the default model.

30. MAR01907
   dopamine [extracellular] + glutathionyl-leukotriene C4 [cytosol] + HCO3- [cytosol] → dopamine [cytosol] + glutathionyl-leukotriene C4 [extracellular] + HCO3- [extracellular]
   Genes: SLC7A9 or SLCO1A2 or SLCO1B3
   Evidence: PMID 14579113 Closed in the default model.

31. MAR07636
   2 ATP [cytosol] + 3 dopamine [cytosol] + 2 H2O [cytosol] → 2 ADP [cytosol] + 3 dopamine [extracellular] + 2 H+ [cytosol] + 2 Pi [cytosol]
   Genes: SLC18A1 or SLC18A2 Closed in the default model.

32. MAR01909
   dopamine [extracellular] + HCO3- [cytosol] + S-glutathionyl-ethacrynic acid [cytosol] → dopamine [cytosol] + HCO3- [extracellular] + S-glutathionyl-ethacrynic acid [extracellular]
   Genes: SLC7A9 or SLCO1A2 or SLCO1B3
   Evidence: PMID 14579113 Closed in the default model.

33. Secretion of Dopamine via Secretory Vesicle (ATP Driven), EC 2.1.1.6
   ATP [cytosol] + dopamine [cytosol] + H2O [cytosol] → ADP [cytosol] + dopamine [extracellular] + H+ [cytosol] + Pi [cytosol]
   Genes: SLC18A1 or SLC18A2
   Evidence: PMID 12827358, 15383652 Closed in the default model.

34. MAR06217
   dopamine [extracellular] + GSH [cytosol] + HCO3- [cytosol] → dopamine [cytosol] + GSH [extracellular] + HCO3- [extracellular]
   Genes: SLCO1A2 and SLCO1B3
   Evidence: PMID 14579113 Closed in the default model.

35. MAR06060
   GSH [cytosol] + HCO3- [cytosol] + lithocholate [extracellular] ⇌ GSH [extracellular] + HCO3- [extracellular] + lithocholate [cytosol]
   Genes: SLCO1A2 and SLCO1B3
   Evidence: PMID 11076394, 11076396, 14579113

36. MAR06095
   bilirubin [extracellular] + GSH [cytosol] + HCO3- [cytosol] ⇌ bilirubin [cytosol] + GSH [extracellular] + HCO3- [extracellular]
   Genes: SLCO1A2 and SLCO1B3
   Evidence: PMID 11076394, 11076396, 14579113

37. MAR04765
   bilirubin [cytosol] → bilirubin [endoplasmic reticulum]
   Evidence: PMID 12883891, 12856180, 11023036, 1554704, 18021224, 4553030, 793184, 8725559, 8781017, 12739169 Closed in the default model.

38. MAR05004
   bilirubin [cytosol] + Na+ [cytosol] → bilirubin [endoplasmic reticulum] + Na+ [endoplasmic reticulum]
   Genes: CP
   Evidence: PMID 11023036, 1554704, 18021224, 4553030, 8725559 Closed in the default model.

39. MAR06220
   20-hydroxy-arachidonate [cytosol] + GSH [extracellular] + HCO3- [extracellular] → 20-hydroxy-arachidonate [extracellular] + GSH [cytosol] + HCO3- [cytosol]
   Genes: SLCO2A1
   Evidence: PMID 11076394, 11076396, 14579113 Closed in the default model.

40. MAR08771
   ATP [cytosol] + GSH [cytosol] + H2O [cytosol] → ADP [cytosol] + GSH [mitochondria] + H+ [cytosol] + Pi [cytosol] Closed in the default model.

41. MAR06391
   AKG [cytosol] + GSH [mitochondria] ⇌ AKG [mitochondria] + GSH [cytosol]
   Genes: SLC25A11
   Evidence: PMID 15845418

42. MAR04237
   2-oxoadipate [cytosol] + AKG [mitochondria] → 2-oxoadipate [mitochondria] + AKG [cytosol]
   Genes: SLC25A21
   Evidence: PMID 14598172 Closed in the default model.

43. MAR06014
   AKG [cytosol] + pyruvate [extracellular] → AKG [extracellular] + pyruvate [cytosol]
   Genes: SLC16A8 or SLC16A6 or SLC16A7 or SLC16A3 or SLC16A1 or SLC16A4 or SLC16A5
   Evidence: PMID 12739169 Closed in the default model.

44. MAR04933
   AKG [extracellular] + Na+ [extracellular] → AKG [cytosol] + Na+ [cytosol]
   Genes: SLC25A19
   Evidence: PMID 11287335, 11327718 Closed in the default model.

45. MAR06022
   acetate [extracellular] + AKG [cytosol] → acetate [cytosol] + AKG [extracellular]
   Genes: SLC16A8 or SLC16A6 or SLC16A7 or SLC16A3 or SLC16A1 or SLC16A4 or SLC16A5
   Evidence: PMID 12739169 Closed in the default model.

46. MAR06001
   acetate [cytosol] + acetoacetate [extracellular] → acetate [extracellular] + acetoacetate [cytosol]
   Genes: SLC16A8 or SLC16A6 or SLC16A7 or SLC16A3 or SLC16A1 or SLC16A4 or SLC16A5
   Evidence: PMID 12739169 Closed in the default model.

47. MAR04934
   acetate [extracellular] + Na+ [extracellular] → acetate [cytosol] + Na+ [cytosol]
   Evidence: PMID 12107270, 12739169, 12829793, 17245649, 18375207, 8476015, 8557697, 9786900 Closed in the default model.

48. MAR06015
   acetate [cytosol] + pyruvate [extracellular] ⇌ acetate [extracellular] + pyruvate [cytosol]
   Genes: SLC16A8 or SLC16A6 or SLC16A7 or SLC16A3 or SLC16A1 or SLC16A4 or SLC16A5
   Evidence: PMID 12739169

49. MAR04935
   acetate [extracellular] + H+ [extracellular] → acetate [cytosol] + H+ [cytosol]
   Genes: SLC16A8 or SLC16A6 or SLC16A7 or SLC16A3 or SLC16A1 or SLC16A4 or SLC16A5
   Evidence: PMID 12107270, 12739169, 12829793, 17173541, 17245649, 18305372, 18375207, 8476015, 8557697, 9651205, 9786900 Closed in the default model.

50. MAR06031
   acetate [cytosol] + formate [extracellular] → acetate [extracellular] + formate [cytosol]
   Genes: SLC16A8 or SLC16A6 or SLC16A7 or SLC16A3 or SLC16A1 or SLC16A4 or SLC16A5
   Evidence: PMID 12739169 Closed in the default model.

51. MAR06008
   2-hydroxybutyrate [cytosol] + acetate [extracellular] → 2-hydroxybutyrate [extracellular] + acetate [cytosol]
   Genes: SLC16A8 or SLC16A6 or SLC16A7 or SLC16A3 or SLC16A1 or SLC16A4 or SLC16A5
   Evidence: PMID 12739169 Closed in the default model.

52. MAR06013
   2-hydroxybutyrate [cytosol] + retinoate [extracellular] ⇌ 2-hydroxybutyrate [extracellular] + retinoate [cytosol]
   Genes: SLC16A8 or SLC16A6 or SLC16A7 or SLC16A3 or SLC16A1 or SLC16A4 or SLC16A5
   Evidence: PMID 12739169

53. MAR06054
   (R)-3-hydroxybutanoate [cytosol] + 2-hydroxybutyrate [extracellular] → (R)-3-hydroxybutanoate [extracellular] + 2-hydroxybutyrate [cytosol]
   Genes: SLC16A8 or SLC16A6 or SLC16A7 or SLC16A3 or SLC16A1 or SLC16A4 or SLC16A5
   Evidence: PMID 12739169 Closed in the default model.

54. MAR05018
   (R)-3-hydroxybutanoate [extracellular] + H+ [extracellular] → (R)-3-hydroxybutanoate [cytosol] + H+ [cytosol]
   Genes: SLC16A8 or SLC16A6 or SLC16A7 or SLC16A3 or SLC16A1 or SLC16A4 or SLC16A5
   Evidence: PMID 12739169, 18305372 Closed in the default model.

55. MAR06021
   (R)-3-hydroxybutanoate [cytosol] + pyruvate [extracellular] → (R)-3-hydroxybutanoate [extracellular] + pyruvate [cytosol]
   Genes: SLC16A8 or SLC16A6 or SLC16A7 or SLC16A3 or SLC16A1 or SLC16A4 or SLC16A5
   Evidence: PMID 12739169 Closed in the default model.

56. MAR06041
   (R)-3-hydroxybutanoate [cytosol] + formate [extracellular] ⇌ (R)-3-hydroxybutanoate [extracellular] + formate [cytosol]
   Genes: SLC16A8 or SLC16A6 or SLC16A7 or SLC16A3 or SLC16A1 or SLC16A4 or SLC16A5
   Evidence: PMID 12739169

57. MAR06016
   formate [cytosol] + pyruvate [extracellular] ⇌ formate [extracellular] + pyruvate [cytosol]
   Genes: SLC16A8 or SLC16A6 or SLC16A7 or SLC16A3 or SLC16A1 or SLC16A4 or SLC16A5
   Evidence: PMID 12739169

58. MAR06002
   acetoacetate [cytosol] + formate [extracellular] → acetoacetate [extracellular] + formate [cytosol]
   Genes: SLC16A8 or SLC16A6 or SLC16A7 or SLC16A3 or SLC16A1 or SLC16A4 or SLC16A5
   Evidence: PMID 12739169 Closed in the default model.

59. MAR04976
   acetoacetate [extracellular] + H+ [extracellular] → acetoacetate [cytosol] + H+ [cytosol]
   Genes: SLC16A8 or SLC16A6 or SLC16A7 or SLC16A3 or SLC16A1 or SLC16A4 or SLC16A5
   Evidence: PMID 12107270, 12739169, 12829793, 17173541, 17245649, 18305372, 18375207, 8476015, 8557697, 9786900 Closed in the default model.

60. MAR06000
   acetoacetate [cytosol] + pyruvate [extracellular] ⇌ acetoacetate [extracellular] + pyruvate [cytosol]
   Genes: SLC16A8 or SLC16A6 or SLC16A7 or SLC16A3 or SLC16A1 or SLC16A4 or SLC16A5
   Evidence: PMID 12739169

61. MAR06004
   acetoacetate [extracellular] + L-lactate [cytosol] → acetoacetate [cytosol] + L-lactate [extracellular]
   Genes: SLC16A8 or SLC16A6 or SLC16A7 or SLC16A3 or SLC16A1 or SLC16A4 or SLC16A5
   Evidence: PMID 12739169 Closed in the default model.

62. MAR06003
   acetoacetate [cytosol] + propanoate [extracellular] → acetoacetate [extracellular] + propanoate [cytosol]
   Genes: SLC16A8 or SLC16A6 or SLC16A7 or SLC16A3 or SLC16A1 or SLC16A4 or SLC16A5
   Evidence: PMID 12739169 Closed in the default model.

63. MAR06006
   2-hydroxybutyrate [cytosol] + acetoacetate [extracellular] → 2-hydroxybutyrate [extracellular] + acetoacetate [cytosol]
   Genes: SLC16A8 or SLC16A6 or SLC16A7 or SLC16A3 or SLC16A1 or SLC16A4 or SLC16A5
   Evidence: PMID 12739169 Closed in the default model.

64. MAR08075
   2-hydroxybutyrate [extracellular] + H+ [extracellular] → 2-hydroxybutyrate [cytosol] + H+ [cytosol]
   Genes: SLC16A7 or SLC16A3 or SLC16A1

65. MAR06007
   2-hydroxybutyrate [cytosol] + pyruvate [extracellular] → 2-hydroxybutyrate [extracellular] + pyruvate [cytosol]
   Genes: SLC16A8 or SLC16A6 or SLC16A7 or SLC16A3 or SLC16A1 or SLC16A4 or SLC16A5
   Evidence: PMID 12739169 Closed in the default model.

66. MAR06019
   butyrate [cytosol] + pyruvate [extracellular] ⇌ butyrate [extracellular] + pyruvate [cytosol]
   Genes: SLC16A8 or SLC16A6 or SLC16A7 or SLC16A3 or SLC16A1 or SLC16A4 or SLC16A5
   Evidence: PMID 12739169

67. MAR00155
   butyrate [extracellular] → butyrate [cytosol]
   Genes: SLC27A6 or FABP3 or SLC27A1 or CD36 or SLC27A3 or FABP2 or FABP1 or FABP7 or FABP5 or SLC27A4 or FABP6 or FABP4 or FABP12 or FABP9 Closed in the default model.

68. MAR06039
   butyrate [cytosol] + formate [extracellular] → butyrate [extracellular] + formate [cytosol]
   Genes: SLC16A8 or SLC16A6 or SLC16A7 or SLC16A3 or SLC16A1 or SLC16A4 or SLC16A5
   Evidence: PMID 12739169 Closed in the default model.

69. MAR06012
   2-hydroxybutyrate [cytosol] + butyrate [extracellular] → 2-hydroxybutyrate [extracellular] + butyrate [cytosol]
   Genes: SLC16A8 or SLC16A6 or SLC16A7 or SLC16A3 or SLC16A1 or SLC16A4 or SLC16A5
   Evidence: PMID 12739169 Closed in the default model.

70. MAR06043
   butyrate [cytosol] + propanoate [extracellular] → butyrate [extracellular] + propanoate [cytosol]
   Genes: SLC16A8 or SLC16A6 or SLC16A7 or SLC16A3 or SLC16A1 or SLC16A4 or SLC16A5
   Evidence: PMID 12739169 Closed in the default model.

71. MAR06027
   AKG [cytosol] + butyrate [extracellular] → AKG [extracellular] + butyrate [cytosol]
   Genes: SLC16A8 or SLC16A6 or SLC16A7 or SLC16A3 or SLC16A1 or SLC16A4 or SLC16A5
   Evidence: PMID 12739169 Closed in the default model.

72. MAR05992
   AKG [extracellular] + 3 Na+ [extracellular] → AKG [cytosol] + 3 Na+ [cytosol]
   Genes: SLC13A3
   Evidence: PMID 12739168, 12915942 Closed in the default model.

73. MAR06023
   AKG [cytosol] + formate [extracellular] → AKG [extracellular] + formate [cytosol]
   Genes: SLC16A8 or SLC16A6 or SLC16A7 or SLC16A3 or SLC16A1 or SLC16A4 or SLC16A5
   Evidence: PMID 12739169 Closed in the default model.

74. MAR06029
   (R)-3-hydroxybutanoate [cytosol] + AKG [extracellular] → (R)-3-hydroxybutanoate [extracellular] + AKG [cytosol]
   Genes: SLC16A8 or SLC16A6 or SLC16A7 or SLC16A3 or SLC16A1 or SLC16A4 or SLC16A5
   Evidence: PMID 12739169 Closed in the default model.

75. MAR06024
   AKG [cytosol] + propanoate [extracellular] → AKG [extracellular] + propanoate [cytosol]
   Genes: SLC16A8 or SLC16A6 or SLC16A7 or SLC16A3 or SLC16A1 or SLC16A4 or SLC16A5
   Evidence: PMID 12739169 Closed in the default model.

76. MAR06030
   2-hydroxybutyrate [cytosol] + AKG [extracellular] → 2-hydroxybutyrate [extracellular] + AKG [cytosol]
   Genes: SLC16A8 or SLC16A6 or SLC16A7 or SLC16A3 or SLC16A1 or SLC16A4 or SLC16A5
   Evidence: PMID 12739169 Closed in the default model.

77. MAR06025
   acetoacetate [extracellular] + AKG [cytosol] → acetoacetate [cytosol] + AKG [extracellular]
   Genes: SLC16A8 or SLC16A6 or SLC16A7 or SLC16A3 or SLC16A1 or SLC16A4 or SLC16A5
   Evidence: PMID 12739169 Closed in the default model.

78. MAR06005
   acetoacetate [cytosol] + retinoate [extracellular] → acetoacetate [extracellular] + retinoate [cytosol]
   Genes: SLC16A8 or SLC16A6 or SLC16A7 or SLC16A3 or SLC16A1 or SLC16A4 or SLC16A5
   Evidence: PMID 12739169 Closed in the default model.

79. MAR06047
   (R)-3-hydroxybutanoate [cytosol] + acetoacetate [extracellular] → (R)-3-hydroxybutanoate [extracellular] + acetoacetate [cytosol]
   Genes: SLC16A8 or SLC16A6 or SLC16A7 or SLC16A3 or SLC16A1 or SLC16A4 or SLC16A5
   Evidence: PMID 12739169 Closed in the default model.

80. MAR06046
   acetoacetate [cytosol] + butyrate [extracellular] → acetoacetate [extracellular] + butyrate [cytosol]
   Genes: SLC16A8 or SLC16A6 or SLC16A7 or SLC16A3 or SLC16A1 or SLC16A4 or SLC16A5
   Evidence: PMID 12739169 Closed in the default model.

81. MAR06051
   butyrate [cytosol] + retinoate [extracellular] → butyrate [extracellular] + retinoate [cytosol]
   Genes: SLC16A8 or SLC16A6 or SLC16A7 or SLC16A3 or SLC16A1 or SLC16A4 or SLC16A5
   Evidence: PMID 12739169 Closed in the default model.

82. MAR06034
   acetate [cytosol] + butyrate [extracellular] → acetate [extracellular] + butyrate [cytosol]
   Genes: SLC16A8 or SLC16A6 or SLC16A7 or SLC16A3 or SLC16A1 or SLC16A4 or SLC16A5
   Evidence: PMID 12739169 Closed in the default model.

83. MAR06033
   acetate [extracellular] + L-lactate [cytosol] → acetate [cytosol] + L-lactate [extracellular]
   Genes: SLC16A8 or SLC16A6 or SLC16A7 or SLC16A3 or SLC16A1 or SLC16A4 or SLC16A5
   Evidence: PMID 12739169 Closed in the default model.

84. MAR06032
   acetate [cytosol] + propanoate [extracellular] → acetate [extracellular] + propanoate [cytosol]
   Genes: SLC16A8 or SLC16A6 or SLC16A7 or SLC16A3 or SLC16A1 or SLC16A4 or SLC16A5
   Evidence: PMID 12739169 Closed in the default model.

85. MAR06036
   (R)-3-hydroxybutanoate [cytosol] + acetate [extracellular] → (R)-3-hydroxybutanoate [extracellular] + acetate [cytosol]
   Genes: SLC16A8 or SLC16A6 or SLC16A7 or SLC16A3 or SLC16A1 or SLC16A4 or SLC16A5
   Evidence: PMID 12739169 Closed in the default model.

86. MAR06035
   acetate [cytosol] + retinoate [extracellular] → acetate [extracellular] + retinoate [cytosol]
   Genes: SLC16A8 or SLC16A6 or SLC16A7 or SLC16A3 or SLC16A1 or SLC16A4 or SLC16A5
   Evidence: PMID 12739169 Closed in the default model.

87. MAR08721
   retinoate [cytosol] ⇌ retinoate [extracellular]

88. MAR06020
   pyruvate [cytosol] + retinoate [extracellular] → pyruvate [extracellular] + retinoate [cytosol]
   Genes: SLC16A8 or SLC16A6 or SLC16A7 or SLC16A3 or SLC16A1 or SLC16A4 or SLC16A5
   Evidence: PMID 12739169 Closed in the default model.

89. MAR04928
   H+ [extracellular] + pyruvate [extracellular] → H+ [cytosol] + pyruvate [cytosol]
   Genes: SLC16A8 or SLC16A6 or SLC16A7 or SLC16A3 or SLC16A1 or SLC16A4 or SLC16A5
   Evidence: PMID 12739169, 18305372 Closed in the default model.

90. MAR04926
   H+ [cytosol] + pyruvate [cytosol] → H+ [mitochondria] + pyruvate [mitochondria]
   Genes: MPC1 or MPC2 or MPC1L
   Evidence: PMID 12739169, 18305372

91. MAR05426
   acetoacetate [cytosol] + pyruvate [mitochondria] → acetoacetate [mitochondria] + pyruvate [cytosol] Closed in the default model.

92. MAR04930
   H+ [cytosol] + pyruvate [cytosol] ⇌ H+ [peroxisome] + pyruvate [peroxisome]
   Genes: SLC16A8 or SLC16A6 or SLC16A7 or SLC16A3 or SLC16A1 or SLC16A4 or SLC16A5
   Evidence: PMID 12739169, 18305372

93. MAR06017
   propanoate [cytosol] + pyruvate [extracellular] → propanoate [extracellular] + pyruvate [cytosol]
   Genes: SLC16A8 or SLC16A6 or SLC16A7 or SLC16A3 or SLC16A1 or SLC16A4 or SLC16A5
   Evidence: PMID 12739169 Closed in the default model.

94. MAR06010
   2-hydroxybutyrate [cytosol] + propanoate [extracellular] → 2-hydroxybutyrate [extracellular] + propanoate [cytosol]
   Genes: SLC16A8 or SLC16A6 or SLC16A7 or SLC16A3 or SLC16A1 or SLC16A4 or SLC16A5
   Evidence: PMID 12739169 Closed in the default model.

95. MAR06044
   propanoate [cytosol] + retinoate [extracellular] → propanoate [extracellular] + retinoate [cytosol]
   Genes: SLC16A8 or SLC16A6 or SLC16A7 or SLC16A3 or SLC16A1 or SLC16A4 or SLC16A5
   Evidence: PMID 12739169 Closed in the default model.

96. MAR06037
   formate [cytosol] + propanoate [extracellular] → formate [extracellular] + propanoate [cytosol]
   Genes: SLC16A8 or SLC16A6 or SLC16A7 or SLC16A3 or SLC16A1 or SLC16A4 or SLC16A5
   Evidence: PMID 12739169 Closed in the default model.

97. MAR06009
   2-hydroxybutyrate [cytosol] + formate [extracellular] → 2-hydroxybutyrate [extracellular] + formate [cytosol]
   Genes: SLC16A8 or SLC16A6 or SLC16A7 or SLC16A3 or SLC16A1 or SLC16A4 or SLC16A5
   Evidence: PMID 12739169 Closed in the default model.

98. MAR06040
   formate [cytosol] + retinoate [extracellular] → formate [extracellular] + retinoate [cytosol]
   Genes: SLC16A8 or SLC16A6 or SLC16A7 or SLC16A3 or SLC16A1 or SLC16A4 or SLC16A5
   Evidence: PMID 12739169 Closed in the default model.

99. MAR06038
   formate [extracellular] + L-lactate [cytosol] → formate [cytosol] + L-lactate [extracellular]
   Genes: SLC16A8 or SLC16A6 or SLC16A7 or SLC16A3 or SLC16A1 or SLC16A4 or SLC16A5
   Evidence: PMID 12739169 Closed in the default model.

100. MAR06529
   chloride [extracellular] + 2 formate [cytosol] → chloride [cytosol] + 2 formate [extracellular]
   Genes: SLC26A4 Closed in the default model.

101. MAR05990
   chloride [cytosol] + K+ [cytosol] → chloride [extracellular] + K+ [extracellular]
   Genes: SLC12A7 or SLC12A4 or SLC12A5 or SLC12A6
   Evidence: PMID 12739168, 8663127 Closed in the default model.

102. MAR04956
   2 chloride [extracellular] + K+ [extracellular] + Na+ [extracellular] → 2 chloride [cytosol] + K+ [cytosol] + Na+ [cytosol]
   Genes: SLC12A2 or SLC12A1
   Evidence: PMID 12739168, 8640224 Closed in the default model.

103. Bicarbonate Transport (HCl/ (Hcl/NaHCO3 Exchange)
   chloride [cytosol] + H+ [cytosol] + HCO3- [extracellular] + Na+ [extracellular] ⇌ chloride [extracellular] + H+ [extracellular] + HCO3- [cytosol] + Na+ [cytosol]
   Genes: SLC4A8 or SLC4A10
   Evidence: PMID 14722772

104. MAR05454
   chloride [extracellular] + 2 Na+ [extracellular] + taurine [extracellular] → chloride [cytosol] + 2 Na+ [cytosol] + taurine [cytosol]
   Genes: SLC6A6
   Evidence: PMID 12719981

105. Betaine Transport by Bgt
   betaine [extracellular] + chloride [extracellular] + Na+ [extracellular] ⇌ betaine [cytosol] + chloride [cytosol] + Na+ [cytosol]
   Genes: SLC6A12

106. MAR08890
   betaine [cytosol] ⇌ betaine [mitochondria]

107. GABA Transport by Bgt
   4-aminobutyrate [extracellular] + chloride [extracellular] + Na+ [extracellular] ⇌ 4-aminobutyrate [cytosol] + chloride [cytosol] + Na+ [cytosol]
   Genes: SLC6A12

108. MAR07738
   3 4-aminobutyrate [cytosol] + ATP [cytosol] + H2O [cytosol] → 3 4-aminobutyrate [extracellular] + ADP [cytosol] + H+ [cytosol] + Pi [cytosol]
   Genes: SLC32A1 Closed in the default model.

109. MAR04691
   4-aminobutyrate [extracellular] + 2 Na+ [extracellular] → 4-aminobutyrate [cytosol] + 2 Na+ [cytosol]
   Genes: SLC6A13 or SLC6A12 or SLC6A11 or SLC6A1 Closed in the default model.

110. MAR04692
   4-aminobutyrate [cytosol] ⇌ 4-aminobutyrate [mitochondria]

111. GABA Secretion via Secretory Vesicle (ATP Driven)
   4-aminobutyrate [cytosol] + ATP [cytosol] + H2O [cytosol] → 4-aminobutyrate [extracellular] + ADP [cytosol] + H+ [cytosol] + Pi [cytosol]
   Genes: SLC32A1
   Evidence: PMID 12750892, 15383652 Closed in the default model.

112. MAR08354
   4-aminobutyrate [extracellular] + H+ [extracellular] → 4-aminobutyrate [cytosol] + H+ [cytosol]
   Genes: SLC36A1

113. MAR09604
   4-aminobutyrate [extracellular] + 2 chloride [extracellular] + 3 Na+ [extracellular] → 4-aminobutyrate [cytosol] + 2 chloride [cytosol] + 3 Na+ [cytosol]
   Genes: SLC6A12 Closed in the default model.

114. 2-Methylbutyrylglycine Transport, Extracellular
   chloride [cytosol] + 3 Na+ [cytosol] + 2-methylbutyrylglycine [cytosol] → chloride [extracellular] + 3 Na+ [extracellular] + 2-methylbutyrylglycine [extracellular]
   Genes: SLC6A5
   Evidence: PMID 16899062, 2345678, 15817498, 12719981 Closed in the default model.

115. MAR05455
   chloride [extracellular] + glycine [extracellular] + 2 Na+ [extracellular] → chloride [cytosol] + glycine [cytosol] + 2 Na+ [cytosol]
   Genes: SLC6A9 or SLC6A14
   Evidence: PMID 12719981 Closed in the default model.

116. 3-Methyl-Crotonyl-Glycine Transport, Extracellular
   chloride [cytosol] + 3 Na+ [cytosol] + 3-methylcrotonoylglycine [cytosol] → chloride [extracellular] + 3 Na+ [extracellular] + 3-methylcrotonoylglycine [extracellular]
   Genes: SLC6A5
   Evidence: PMID 20649585, 12719981 Closed in the default model.

117. MAR05457
   chloride [extracellular] + glycine [extracellular] + 3 Na+ [extracellular] → chloride [cytosol] + glycine [cytosol] + 3 Na+ [cytosol]
   Genes: SLC6A5 Closed in the default model.

118. Isovalerylglycine Transport, Extracellular
   chloride [cytosol] + 3 Na+ [cytosol] + isovalerylglycine [cytosol] ⇌ chloride [extracellular] + 3 Na+ [extracellular] + isovalerylglycine [extracellular]
   Genes: SLC6A5
   Evidence: PMID 20649585, 12719981

119. MAR06058
   chloride [extracellular] → chloride [cytosol]
   Genes: SLC26A7 or SLC26A9
   Evidence: PMID 12811560 Closed in the default model.

120. CLCFTRtm
   chloride [cytosol] → chloride [mitochondria] Closed in the default model.

121. Chloride Hydroxide Mitochondrial Transport
   hydroxide [cytosol] + chloride [mitochondria] → chloride [cytosol] + hydroxide [mitochondria] Closed in the default model.

122. MAR08747
   2 hydroxide [mitochondria] + thiamin-PP [cytosol] → 2 hydroxide [cytosol] + thiamin-PP [mitochondria] Closed in the default model.

123. MAR06533
   2 chloride [extracellular] + hydroxide [cytosol] → 2 chloride [cytosol] + hydroxide [extracellular]
   Genes: SLC26A6

124. MAR07682
   5-formyl-THF [cytosol] + hydroxide [extracellular] ⇌ 5-formyl-THF [extracellular] + hydroxide [cytosol]
   Genes: SLC19A1
   Evidence: PMID 9602167

125. 5-Formyltetrahydrofolate Transport via Anion Exchange
   5-formyl-THF [extracellular] + H2O [cytosol] ⇌ 5-formyl-THF [cytosol] + H2O [extracellular]
   Genes: SLC19A1
   Evidence: PMID 11375437, 14770311

126. MAR07683
   5-methyl-THF [cytosol] + hydroxide [extracellular] ⇌ 5-methyl-THF [extracellular] + hydroxide [cytosol]
   Genes: SLC19A1
   Evidence: PMID 9602167

127. 5-Methyltetrahydrofolate Transport via Anion Exchange
   5-methyl-THF [extracellular] + H2O [cytosol] ⇌ 5-methyl-THF [cytosol] + H2O [extracellular]
   Genes: SLC19A1
   Evidence: PMID 11375437, 14770311

128. MAR03916
   5-methyl-THF [cytosol] → 5-methyl-THF [extracellular]
   Genes: FOLR1 or FOLR3 Closed in the default model.

129. MAR07684
   folate [cytosol] + hydroxide [extracellular] ⇌ folate [extracellular] + hydroxide [cytosol]
   Genes: SLC19A1
   Evidence: PMID 9602167

130. MAR05007
   folate [extracellular] → folate [cytosol]
   Genes: FOLR1 or FOLR3 or FOLR2
   Evidence: PMID 14739191, 14977409, 14998787, 16109384, 16171773, 16750224 Closed in the default model.

131. MAR05006
   folate [cytosol] → folate [mitochondria]
   Evidence: PMID 14739191, 14977409, 14998787, 16109384, 16171773, 16750224

132. Folate Transport via Anion Antiport, EC 3.1.3.11
   folate [extracellular] + H2O [cytosol] ⇌ folate [cytosol] + H2O [extracellular]
   Genes: SLC19A1
   Evidence: PMID 11375437, 14770311

133. Folate Transport by ABCa11
   ATP [cytosol] + folate [cytosol] + H2O [cytosol] → ADP [cytosol] + folate [extracellular] + H+ [cytosol] + Pi [cytosol]
   Genes: ABCB4 or ABCC2 or ABCC1 or ABCC5 or ABCG2 or ABCC11 or ABCC4 Closed in the default model.

134. Transport of Folate
   folate [extracellular] + H+ [extracellular] → folate [cytosol] + H+ [cytosol]
   Genes: SLC46A1
   Evidence: PMID 19762432 Closed in the default model.

135. Folate Transport by Oat1
   AKG [cytosol] + folate [extracellular] + Na+ [extracellular] ⇌ AKG [extracellular] + folate [cytosol] + Na+ [cytosol]
   Genes: SLC22A6

136. Transport of 2-Oxoadipate by Alpha-Ketoglutarate Antiport, EC 3.1.1.4
   2-oxoadipate [cytosol] + AKG [extracellular] → AKG [cytosol] + 2-oxoadipate [extracellular] Closed in the default model.

137. MAR06026
   AKG [cytosol] + L-lactate [extracellular] → AKG [extracellular] + L-lactate [cytosol]
   Genes: SLC16A8 or SLC16A6 or SLC16A7 or SLC16A3 or SLC16A1 or SLC16A4 or SLC16A5
   Evidence: PMID 12739169 Closed in the default model.

138. Transport of Homovanillate by Oat3
   AKG [extracellular] + homovanillate [cytosol] → AKG [cytosol] + homovanillate [extracellular]
   Genes: SLC22A8
   Evidence: PMID 11967025, 12679720, 21865262 Closed in the default model.

139. MAR06028
   AKG [cytosol] + retinoate [extracellular] → AKG [extracellular] + retinoate [cytosol]
   Genes: SLC16A8 or SLC16A6 or SLC16A7 or SLC16A3 or SLC16A1 or SLC16A4 or SLC16A5
   Evidence: PMID 12739169 Closed in the default model.

140. Transport of 3-Hydroxy-Glutarate, Extracellular, Antiport
   AKG [extracellular] + 3-Hydroxy-Glutarate [cytosol] → AKG [cytosol] + 3-Hydroxy-Glutarate [extracellular]
   Genes: SLC22A8 Closed in the default model.

141. MAR09623
   AKG [cytosol] + dehydroepiandrosterone sulfate [extracellular] → AKG [extracellular] + dehydroepiandrosterone sulfate [cytosol]
   Genes: SLC22A7 or SLC22A11 Closed in the default model.

142. Transport of 2-Hydroxy-Glutarate, Extracellular, Antiport
   AKG [extracellular] + 2-Hydroxy-Glutarate [cytosol] → AKG [cytosol] + 2-Hydroxy-Glutarate [extracellular]
   Genes: SLC22A8 Closed in the default model.

143. MAR09624
   AKG [cytosol] + estrone 3-sulfate [extracellular] → AKG [extracellular] + estrone 3-sulfate [cytosol]
   Genes: SLC22A7 or SLC22A11 Closed in the default model.

144. Transport of Glutarate, Extracellular, Antiport
   AKG [extracellular] + Glutarate [cytosol] → AKG [cytosol] + Glutarate [extracellular]
   Genes: SLC22A8 Closed in the default model.

145. MAR08022
   AKG [cytosol] + L-2-aminoadipate [mitochondria] → AKG [mitochondria] + L-2-aminoadipate [cytosol]
   Genes: SLC25A21 Closed in the default model.

146. MAR04852
   AKG [cytosol] + malate [mitochondria] ⇌ AKG [mitochondria] + malate [cytosol]
   Genes: SLC25A11
   Evidence: PMID 14598172, 17173541, 18406340, 10585886, 4424886, 4441366, 5099217, 8329439

147. MAR06286
   AKG [mitochondria] + citrate [cytosol] + H+ [cytosol] → AKG [cytosol] + citrate [mitochondria] + H+ [mitochondria]
   Genes: SLC25A1
   Evidence: PMID 14598172

148. MAR04851
   AKG [cytosol] + succinate [mitochondria] → AKG [mitochondria] + succinate [cytosol]
   Genes: SLC25A10
   Evidence: PMID 14598172, 17173541, 18406340, 10585886, 4424886, 4441366, 5099217, 8329439 Closed in the default model.

149. MAR06289
   AKG [mitochondria] + H+ [cytosol] + isocitrate [cytosol] → AKG [cytosol] + H+ [mitochondria] + isocitrate [mitochondria]
   Genes: SLC25A1
   Evidence: PMID 14598172

150. MAR06330
   AKG [cytosol] + Pi [mitochondria] → AKG [mitochondria] + Pi [cytosol]
   Genes: SLC25A10
   Evidence: PMID 14598172, 10585886, 4424886, 4441366, 5099217, 8329439 Closed in the default model.

151. MAR06293
   AKG [mitochondria] + cis-aconitate [cytosol] + H+ [cytosol] → AKG [cytosol] + cis-aconitate [mitochondria] + H+ [mitochondria]
   Genes: SLC25A1
   Evidence: PMID 14598172

152. MAR00713
   AKG [cytosol] + isocitrate [peroxisome] → AKG [peroxisome] + isocitrate [cytosol]
   Genes: HIF1A
   Evidence: PMID 16919238, 14598172, 18406340, 8132483, 16919238, 17173541

153. MAR07797
   AKG [cytosol] ⇌ AKG [peroxisome]

154. MAR04972
   citrate [cytosol] + isocitrate [mitochondria] ⇌ citrate [mitochondria] + isocitrate [cytosol]
   Genes: SLC25A1
   Evidence: PMID 14598172

155. MAR04964
   citrate [mitochondria] + H+ [mitochondria] + malate [cytosol] → citrate [cytosol] + H+ [cytosol] + malate [mitochondria]
   Genes: SLC25A1
   Evidence: PMID 14598172, 18406340, 8132483, 16919238, 17173541

156. MAR04971
   citrate [mitochondria] + PEP [cytosol] ⇌ citrate [cytosol] + PEP [mitochondria]
   Genes: SLC25A1
   Evidence: PMID 14598172

157. MAR06276
   cis-aconitate [cytosol] + citrate [mitochondria] ⇌ cis-aconitate [mitochondria] + citrate [cytosol]
   Genes: SLC25A1
   Evidence: PMID 14598172

158. MAR06277
   cis-aconitate [cytosol] + isocitrate [mitochondria] ⇌ cis-aconitate [mitochondria] + isocitrate [cytosol]
   Genes: SLC25A1
   Evidence: PMID 14598172

159. MAR06298
   cis-aconitate [mitochondria] + PEP [cytosol] ⇌ cis-aconitate [cytosol] + PEP [mitochondria]
   Genes: SLC25A1
   Evidence: PMID 14598172

160. MAR06294
   cis-aconitate [cytosol] + H+ [cytosol] + succinate [mitochondria] → cis-aconitate [mitochondria] + H+ [mitochondria] + succinate [cytosol]
   Genes: SLC25A1
   Evidence: PMID 14598172

161. Mitochondrial Carrier (Mc) Tcdb:2.A.29.7.2
   AKG [cytosol] + cis-aconitate [mitochondria] ⇌ AKG [mitochondria] + cis-aconitate [cytosol]
   Genes: SLC25A1
   Evidence: PMID 14598172, 16919238, 17173541, 18406340, 8132483

162. Mitochondrial Carrier (Mc) Tcdb:2.A.29.7.2
   AKG [cytosol] + isocitrate [mitochondria] ⇌ AKG [mitochondria] + isocitrate [cytosol]
   Genes: SLC25A1
   Evidence: PMID 14598172, 16919238, 17173541, 18406340, 8132483

163. Mitochondrial Carrier (Mc) Tcdb:2.A.29.7.2
   AKG [cytosol] + citrate [mitochondria] ⇌ AKG [mitochondria] + citrate [cytosol]
   Genes: SLC25A1
   Evidence: PMID 14598172, 16919238, 17173541, 18406340, 8132483

164. MAR06287
   citrate [cytosol] + H+ [cytosol] + succinate [mitochondria] → citrate [mitochondria] + H+ [mitochondria] + succinate [cytosol]
   Genes: SLC25A1
   Evidence: PMID 14598172

165. MAR04957
   citrate [mitochondria] → citrate [cytosol] Closed in the default model.

166. MAR06288
   citrate [cytosol] + H+ [cytosol] + oxalate [mitochondria] → citrate [mitochondria] + H+ [mitochondria] + oxalate [cytosol]
   Genes: SLC25A1
   Evidence: PMID 14598172

167. Citrate Transport, Mitochondrial, EC 4.2.1.56
   citrate [cytosol] + malate [mitochondria] ⇌ citrate [mitochondria] + malate [cytosol]
   Genes: SLC25A1
   Evidence: PMID 14598172

168. Mitochondrial Carrier (Mc) Tcdb:2.A.29.7.2
   citrate [cytosol] + succinate [mitochondria] ⇌ citrate [mitochondria] + succinate [cytosol]
   Genes: SLC25A1
   Evidence: PMID 14598172, 16919238, 17173541, 18406340, 8132483

169. Mitochondrial Carrier (Mc) Tcdb:2.A.29.7.2
   citrate [mitochondria] + oxalate [cytosol] ⇌ citrate [cytosol] + oxalate [mitochondria]
   Genes: SLC25A1
   Evidence: PMID 14598172, 16919238, 17173541, 18406340, 8132483

170. MAR06292
   H+ [cytosol] + isocitrate [cytosol] + oxalate [mitochondria] → H+ [mitochondria] + isocitrate [mitochondria] + oxalate [cytosol]
   Genes: SLC25A1
   Evidence: PMID 14598172

171. MAR06297
   isocitrate [mitochondria] + PEP [cytosol] ⇌ isocitrate [cytosol] + PEP [mitochondria]
   Genes: SLC25A1
   Evidence: PMID 14598172

172. MAR06290
   H+ [cytosol] + isocitrate [cytosol] + succinate [mitochondria] → H+ [mitochondria] + isocitrate [mitochondria] + succinate [cytosol]
   Genes: SLC25A1
   Evidence: PMID 14598172

173. Mitochondrial Carrier (Mc) Tcdb:2.A.29.7.2
   isocitrate [mitochondria] + malate [cytosol] ⇌ isocitrate [cytosol] + malate [mitochondria]
   Genes: SLC25A1
   Evidence: PMID 14598172, 16919238, 17173541, 18406340, 8132483

Subsystem: Transport reactions